Histidine metabolism - Bifidobacterium catenulatum subsp. puerorum PV20-2
KEGG pathway bka00340
Organism: Bifidobacterium catenulatum subsp. puerorum PV20-2 (Prokaryotes > Bacteria > Actinomycetota > Bifidobacterium)
Genes are placed on KEGG's reference pathway by orthology. The organism may not use every step.
Only part of this genome's gene assignments is listed here.
Class: Metabolism > Amino acid metabolism

[Reactions]
  1-(5-Phospho-D-ribosyl)-ATP => Phosphoribosyl-AMP. 1-(5-Phospho-D-ribosyl)-ATP + H2O <=> Phosphoribosyl-AMP + Diphosphate (R04035, EC 3.6.1.31). Catalysed by phosphoribosyl-ATP pyrophosphohydrolase: hisE (AH68_06005).
  Phosphoribosyl-AMP => 5-(5-Phospho-D-ribosylaminoformimino)-1-(5-phosphoribosyl)-imidazole-4-carboxamide. Phosphoribosyl-AMP + H2O <=> 5-(5-Phospho-D-ribosylaminoformimino)-1-(5-phosphoribosyl)-imidazole-4-carboxamide (R04037, EC 3.5.4.19). Catalysed by phosphoribosyl-AMP cyclohydrolase: AH68_06035.
  D-erythro-1-(Imidazol-4-yl)glycerol 3-phosphate => 3-(Imidazol-4-yl)-2-oxopropyl phosphate. D-erythro-1-(Imidazol-4-yl)glycerol 3-phosphate <=> 3-(Imidazol-4-yl)-2-oxopropyl phosphate + H2O (R03457, EC 4.2.1.19). Catalysed by imidazoleglycerol-phosphate dehydratase: AH68_07555.
  3-(Imidazol-4-yl)-2-oxopropyl phosphate <=> L-Histidinol phosphate. L-Histidinol phosphate + 2-Oxoglutarate <=> 3-(Imidazol-4-yl)-2-oxopropyl phosphate + L-Glutamate (R03243, EC 2.6.1.9). Catalysed by histidinol-phosphate aminotransferase: AH68_07560.
